One subsystem of KBase model GCF_000011685.1, a genome-scale metabolic model of Gluconobacter oxydans 621H: 13 reactions and 6 genes.
The model file names no subsystems; reactions are grouped by the subsystem or pathway that their identifiers have in BiGG, VMH, KEGG or MetaCyc, so a group may be only a fragment of its pathway.

- 2-Oxoglutarate + L-Tyrosine ⇌ L-Glutamate + p-hydroxyphenylpyruvate in the cytosol. L-Tyrosine:2-oxoglutarate aminotransferase (EC 2.6.1.1, 2.6.1.5, 2.6.1.57), encoded by (GOX_RS08825 and GOX_RS02095) or GOX_RS09745.
- S-Adenosyl-L-methionine + 2-Octaprenyl-6-hydroxyphenol ⇌ S-Adenosyl-homocysteine + H+ + 2-Octaprenyl-6-methoxyphenol in the cytosol. S-adenosyl-L-methionine:3-(all-trans-octaprenyl)benzene-1,2-diol 2-O-methyltransferase (EC 2.1.1.222), encoded by GOX_RS01330.
- S-Adenosyl-L-methionine + 2-Octaprenyl-3-methyl-5-hydroxy-6-methoxy-1,4-benzoquinone ⇌ S-Adenosyl-homocysteine + H+ + Ubiquinone-8 in the cytosol. 3-demethylubiquinone-9 3-o-methyltransferase (EC 2.1.1.64), encoded by GOX_RS01330.
- SHCHC → H2O + Succinylbenzoate in the cytosol. (1R,6R)-6-hydroxy-2-succinylcyclohexa-2,4-diene-1-carboxylate hydrolyase (2-succinylbenzoate-forming) (EC 4.2.1.113), no gene assigned.
- ATP + CoA + Succinylbenzoate → PPi + AMP + H+ + Succinylbenzoyl-CoA in the cytosol. O-Succinylbenzoate:CoA ligase (AMP-forming) (EC 6.2.1.26), no gene assigned.
- Succinylbenzoyl-CoA → CoA + 1-4-Dihydroxy-2-naphthoate in the cytosol. O-Succinylbenzoyl-CoA 1,4-dihydroxy-2-naphthoate-lyase (EC 4.1.3.36), no gene assigned.
- S-Adenosyl-L-methionine + 2-Octaprenyl-6-methoxy-1,4-benzoquinone → S-Adenosyl-homocysteine + H+ + 2-Octaprenyl-3-methyl-6-methoxy-1,4-benzoquinone in the cytosol. rxn03397_c0 (EC 2.1.1.201), no gene assigned.
- NADPH + O2 + H+ + 2-Octaprenyl-3-methyl-6-methoxy-1,4-benzoquinone → H2O + NADP + 2-Octaprenyl-3-methyl-5-hydroxy-6-methoxy-1,4-benzoquinone in the cytosol. 2-Octaprenyl-3-methyl-6-methoxy-1,4-benzoquinone ,NADPH2:oxygen oxidoreductase (EC 1.14.13.-), encoded by GOX_RS04850.
- Chorismate → Pyruvate + 4-Hydroxybenzoate in the cytosol. chorismate pyruvate-lyase (4-hydroxybenzoate-forming) (EC 4.1.3.40), no gene assigned.
- 4-Hydroxybenzoate + Solanesyl diphosphate ⇌ PPi + H+ + Nonaprenyl-4-hydroxybenzoate in the cytosol. solanesyl-diphosphate:4-hydroxybenzoate nonaprenyltransferase (EC 2.5.1.39), encoded by GOX_RS11145.
- 4-Hydroxybenzoate + Farnesylfarnesylgeraniol → PPi + H+ + 3-Octaprenyl-4-hydroxybenzoate in the cytosol. all-trans-octaprenyl-diphosphate:4-hydroxybenzoate 3-octaprenyltransferase (EC 2.5.1.-, 2.5.1.39), encoded by GOX_RS11145.
- H+ + 3-Octaprenyl-4-hydroxybenzoate → CO2 + 2-Octaprenylphenol in the cytosol. 3-octaprenyl-4-hydroxybenzoate carboxy-lyase (EC 4.1.1.-), no gene assigned.
- Chorismate → Isochorismate in the cytosol. Chorismate hydroxymutase (EC 5.4.4.2, 5.4.99.6), no gene assigned.

Genes: GOX_RS01330, GOX_RS11145, GOX_RS08825, GOX_RS02095, GOX_RS09745, GOX_RS04850

Subsystem: Ubiquinone and other terpenoid-quinone biosynthesis